GCA_001077535.2 (dienerlab/2026_strain_course): (R)- and (S)-3-hydroxybutanoate biosynthesis (engineered)
Organism: an organism or community that the file does not name
48 reactions and 4 genes.

1. Succinyl-CoA:acetyl-CoA C-acyltransferase (rxn00598_c0), EC 2.3.1.16, 2.3.1.9
   CoA + 3-Oxoadipyl-CoA → Acetyl-CoA + Succinyl-CoA  (cytosol)
   Genes: CP011968_1_1028 or CP011968_1_2636

2. Acetyl-CoA:acetyl-CoA C-acetyltransferase (rxn00178_c0), EC 2.3.1.16, 2.3.1.9
   2 Acetyl-CoA ⇌ CoA + Acetoacetyl-CoA  (cytosol)
   Genes: CP011968_1_1028 or CP011968_1_2636

3. (S)-3-Hydroxybutanoyl-CoA:NAD+ oxidoreductase (rxn01451_c0), EC 1.1.1.35
   NAD + (S)-3-Hydroxybutyryl-CoA ⇌ H+ + NADH + Acetoacetyl-CoA  (cytosol)
   Genes: CP011968_1_1027

4. (R)-3-Hydroxybutanoyl-CoA:NADP+ oxidoreductase (rxn01453_c0), EC 1.1.1.36
   H+ + NADPH + Acetoacetyl-CoA → NADP + (R)-3-Hydroxybutanoyl-CoA  (cytosol)
   Genes: CP011968_1_2535

5. (S)-3-Hydroxybutanoyl-CoA:NADP+ oxidoreductase (rxn03861_c0), EC 1.1.1.157
   2 H+ + NADPH + Acetoacetyl-CoA → NADP + 3-Hydroxybutanoyl-CoA  (cytosol)
   Genes: CP011968_1_1027 or CP011968_1_2535

6. 3_Hydroxybutyryl_CoA_reductase (rxn11381_c0), EC 1.1.1.36
   NAD + M_3_Hydroxybutyryl_CoA ⇌ 2 H+ + NADH + Acetoacetyl-CoA  (cytosol)
   Genes: CP011968_1_2535

7. acetyl-CoA:propanoyl-CoA 2-C-acetyltransferase (rxn00676_c0), EC 2.3.1.16, 2.3.1.9
   Acetyl-CoA + Propionyl-CoA ⇌ CoA + 2-Methylacetoacetyl-CoA  (cytosol)
   Genes: CP011968_1_1028 or CP011968_1_2636

8. butanoyl-CoA:acetyl-CoA C-butanoyltransferase (rxn00874_c0), EC 2.3.1.16, 2.3.1.9
   Acetyl-CoA + Butyryl-CoA ⇌ CoA + 3-Oxohexanoyl-CoA  (cytosol)
   Genes: CP011968_1_1028 or CP011968_1_2636

9. (S)-Hydroxyhexanoyl-CoA:NAD+ oxidoreductase (rxn03249_c0), EC 1.1.1.35
   NAD + (S)-Hydroxyhexanoyl-CoA ⇌ H+ + NADH + 3-Oxohexanoyl-CoA  (cytosol)
   Genes: CP011968_1_1027

10. (3R)-3-Hydroxyacyl-CoA:NADP+ oxidoreductase (rxn12770_c0), EC 1.1.1.36
   H+ + NADPH + 3-Oxohexanoyl-CoA ⇌ NADP + (R)-Hydroxyhexanoyl-CoA  (cytosol)
   Genes: CP011968_1_2535

11. Octanoyl-CoA:acetyl-CoA C-acyltransferase (rxn02680_c0), EC 2.3.1.16, 2.3.1.9
   Acetyl-CoA + Octanoyl-CoA ⇌ CoA + 3-Oxodecanoyl-CoA  (cytosol)
   Genes: CP011968_1_1028 or CP011968_1_2636

12. (S)-Hydroxydecanoyl-CoA:NAD+ oxidoreductase (rxn03244_c0), EC 1.1.1.35
   NAD + (S)-Hydroxydecanoyl-CoA ⇌ H+ + NADH + 3-Oxodecanoyl-CoA  (cytosol)
   Genes: CP011968_1_1027

13. (3R)-3-Hydroxyacyl-CoA:NADP+ oxidoreductase (rxn12767_c0), EC 1.1.1.36
   H+ + NADPH + 3-Oxodecanoyl-CoA ⇌ NADP + (R)-Hydroxydecanoyl-CoA  (cytosol)
   Genes: CP011968_1_2535

14. myristoyl-CoA:acetylCoA C-myristoyltransferase (rxn02804_c0), EC 2.3.1.16, 2.3.1.9
   Acetyl-CoA + Myristoyl-CoA ⇌ CoA + 3-Oxopalmitoyl-CoA  (cytosol)
   Genes: CP011968_1_1028 or CP011968_1_2636

15. (S)-3-Hydroxyhexadecanoyl-CoA:NAD+ oxidoreductase (rxn03239_c0), EC 1.1.1.35
   NAD + (S)-3-Hydroxyhexadecanoyl-CoA ⇌ H+ + NADH + 3-Oxopalmitoyl-CoA  (cytosol)
   Genes: CP011968_1_1027

16. Decanoyl-CoA:acetyl-CoA C-acyltransferase (rxn03243_c0), EC 2.3.1.16, 2.3.1.9
   Acetyl-CoA + Decanoyl-CoA ⇌ CoA + 3-Oxododecanoyl-CoA  (cytosol)
   Genes: CP011968_1_1028 or CP011968_1_2636

17. (S)-3-Hydroxydodecanoyl-CoA:NAD+ oxidoreductase (rxn03242_c0), EC 1.1.1.35
   NAD + (S)-3-Hydroxydodecanoyl-CoA ⇌ H+ + NADH + 3-Oxododecanoyl-CoA  (cytosol)
   Genes: CP011968_1_1027

18. (R)-Hydroxyacyl-CoA:NADP oxidoreductase (rxn12768_c0), EC 1.1.1.36
   H+ + NADPH + 3-Oxododecanoyl-CoA ⇌ NADP + (R)-3-Hydroxydodecanoyl-CoA  (cytosol)
   Genes: CP011968_1_2535

19. Hexanoyl-CoA:acetyl-CoA C-acyltransferase (rxn03248_c0), EC 2.3.1.16, 2.3.1.9
   Acetyl-CoA + Hexanoyl-CoA ⇌ CoA + 3-Oxooctanoyl-CoA  (cytosol)
   Genes: CP011968_1_1028 or CP011968_1_2636

20. (S)-Hydroxyoctanoyl-CoA:NAD+ oxidoreductase (rxn03246_c0), EC 1.1.1.35
   NAD + (S)-Hydroxyoctanoyl-CoA ⇌ H+ + NADH + 3-Oxooctanoyl-CoA  (cytosol)
   Genes: CP011968_1_1027

21. (3R)-3-Hydroxyacyl-CoA:NADP+ oxidoreductase (rxn12771_c0), EC 1.1.1.36
   H+ + NADPH + 3-Oxooctanoyl-CoA ⇌ NADP + (R)-Hydroxyoctanoyl-CoA  (cytosol)
   Genes: CP011968_1_2535

22. rxn03796 (rxn03796_c0), EC 2.3.1.16, 2.3.1.9
   CoA + Benzoyl acetyl-CoA ⇌ H+ + Acetyl-CoA + Benzoyl-CoA  (cytosol)
   Genes: CP011968_1_1028 or CP011968_1_2636

23. Acyl-CoA:acetyl-CoA C-acyltransferase (rxn05831_c0), EC 2.3.1.16, 2.3.1.9
   Acetyl-CoA + Acyl-CoA ⇌ CoA + 3-Oxoacyl-CoA  (cytosol)
   Genes: CP011968_1_1028 or CP011968_1_2636

24. (3S)-3-Hydroxyacyl-CoA:NAD+ oxidoreductase (rxn06037_c0), EC 1.1.1.35
   NAD + (S)-3-Hydroxyacyl-CoA ⇌ H+ + NADH + 3-Oxoacyl-CoA  (cytosol)
   Genes: CP011968_1_1027

25. (3R)-3-Hydroxyacyl-CoA:NADP+ oxidoreductase (rxn06038_c0), EC 1.1.1.36
   NADP + (R)-3-Hydroxyacyl-CoA ⇌ H+ + NADPH + 3-Oxoacyl-CoA  (cytosol)

26. Lauroyl-CoA:acetyl-CoA C-acyltransferase (rxn06510_c0), EC 2.3.1.16, 2.3.1.9
   Acetyl-CoA + Lauroyl-CoA ⇌ CoA + 3-Oxotetradecanoyl-CoA  (cytosol)
   Genes: CP011968_1_1028 or CP011968_1_2636

27. (S)-3-Hydroxytetradecanoyl-CoA:NAD+ oxidoreductase (rxn06777_c0), EC 1.1.1.35
   H+ + NADH + 3-Oxotetradecanoyl-CoA → NAD + (S)-3-Hydroxytetradecanoyl-CoA  (cytosol)
   Genes: CP011968_1_1027

28. (3R)-3-Hydroxyacyl-CoA:NADP+ oxidoreductase (rxn12769_c0), EC 1.1.1.36
   H+ + NADPH + 3-Oxotetradecanoyl-CoA ⇌ NADP + (R)-3-hydroxytetradecanoyl-coa  (cytosol)
   Genes: CP011968_1_2535

29. rxn07681 (rxn07681_c0), EC 2.3.1.16, 2.3.1.9
   Acetyl-CoA + OPC6-CoA ⇌ CoA + 3-Oxo-OPC8-CoA  (cytosol)
   Genes: CP011968_1_1028 or CP011968_1_2636

30. rxn07680 (rxn07680_c0), EC 1.1.1.35
   NAD + 3-Hydroxy-OPC8-CoA ⇌ H+ + NADH + 3-Oxo-OPC8-CoA  (cytosol)
   Genes: CP011968_1_1027

31. rxn07685 (rxn07685_c0), EC 2.3.1.16, 2.3.1.9
   Acetyl-CoA + OPC4-CoA ⇌ CoA + 3-Oxo-OPC6-CoA  (cytosol)
   Genes: CP011968_1_1028 or CP011968_1_2636

32. rxn07684 (rxn07684_c0), EC 1.1.1.35
   NAD + 3-Hydroxy-OPC6-CoA ⇌ H+ + NADH + 3-Oxo-OPC6-CoA  (cytosol)
   Genes: CP011968_1_1027

33. rxn07689 (rxn07689_c0), EC 2.3.1.16, 2.3.1.9
   Acetyl-CoA + (+)-7-Isojasmonic acid CoA ⇌ CoA + 3-Oxo-OPC4-CoA  (cytosol)
   Genes: CP011968_1_1028 or CP011968_1_2636

34. rxn07688 (rxn07688_c0), EC 1.1.1.35
   NAD + 3-Hydroxy-OPC4-CoA ⇌ H+ + NADH + 3-Oxo-OPC4-CoA  (cytosol)
   Genes: CP011968_1_1027

35. rxn07727 (rxn07727_c0), EC 2.3.1.16, 2.3.1.9
   Acetyl-CoA + (4Z,7Z,10Z,13Z,16Z,19Z)-Docosahexaenoyl-CoA ⇌ CoA + (6Z,9Z,12Z,15Z,18Z,21Z)-3-Oxotetracosahexa-6,9,12,15,18,21-enoyl-CoA  (cytosol)
   Genes: CP011968_1_1028 or CP011968_1_2636

36. rxn07743 (rxn07743_c0), EC 2.3.1.16, 2.3.1.9
   Acetyl-CoA + (4Z,7Z,10Z,13Z,16Z)-Docosapentaenoyl-CoA ⇌ CoA + (6Z,9Z,12Z,15Z,18Z)-3-Oxotetracosapenta-6,9,12,15,18-enoyl-CoA  (cytosol)
   Genes: CP011968_1_1028 or CP011968_1_2636

37. 7-methyl-3-oxo-6-octenoyl-CoA:acetyl-CoA C-acyltransferase (rxn07880_c0), EC 2.3.1.16, 2.3.1.9
   CoA + 7-Methyl-3-oxo-6-octenoyl-CoA ⇌ Acetyl-CoA + 5-Methylhex-4-enoyl-CoA  (cytosol)
   Genes: CP011968_1_1028 or CP011968_1_2636

38. 3-methylcrotonyl-CoA:acetyl-CoA C-acyltransferase (rxn07884_c0), EC 2.3.1.16, 2.3.1.9
   CoA + 5-Methyl-3-oxo-4-hexenoyl-CoA ⇌ H+ + Acetyl-CoA + Dimethylacryloyl-CoA  (cytosol)
   Genes: CP011968_1_1028 or CP011968_1_2636

39. 3alpha,7alpha,24-trihydroxy-5beta-cholestanoyl-CoA:NAD+ oxidoreductase (rxn03287_c0), EC 1.1.1.35
   NAD + 3alpha,7alpha,24-Trihydroxy-5beta-cholestanoyl-CoA ⇌ H+ + NADH + 3alpha,7alpha-Dihydroxy-5beta-24-oxocholestanoyl-CoA  (cytosol)
   Genes: CP011968_1_1027

40. acetyl-CoA C-acyltransferase, putative / 3-ketoacyl-CoA thiolase, putative (rxn03288_c0), EC 2.3.1.16, 2.3.1.9
   CoA + 3alpha,7alpha-Dihydroxy-5beta-24-oxocholestanoyl-CoA → Propionyl-CoA + Chenodeoxyglycocholoyl-CoA  (cytosol)
   Genes: CP011968_1_1028 or CP011968_1_2636

41. 3alpha,7alpha,12alpha,24-tetrahydroxy-5beta-cholestanoyl-CoA:NAD+ oxidoreductase (rxn03289_c0), EC 1.1.1.35
   NAD + 3alpha,7alpha,12alpha,24-Tetrahydroxy-5beta-cholestanoyl-CoA ⇌ H+ + NADH + 3alpha,7alpha,12alpha-Trihydroxy-5beta-24-oxocholestanoyl-CoA  (cytosol)
   Genes: CP011968_1_1027

42. 3alpha,7alpha,12alpha,24-tetrahydroxy-5beta-cholestanoyl-CoA:NAD+ oxidoreductase (rxn15495_c0), EC 1.1.1.35
   NAD + (24R,25R)-3alpha,7alpha,12alpha,24-Tetrahydroxy-5beta-cholestan-26- oyl-CoA ⇌ H+ + NADH + 3alpha,7alpha,12alpha-Trihydroxy-5beta-24-oxocholestanoyl-CoA  (cytosol)
   Genes: CP011968_1_1027

43. (3S)-3-Hydroxyacyl-CoA:NAD+ oxidoreductase (rxn03860_c0), EC 1.1.1.35
   NAD + (Hydroxymethylphenyl)succinyl-CoA ⇌ H+ + NADH + Benzoylsuccinyl-CoA  (cytosol)
   Genes: CP011968_1_1027

44. (S)-3-hydroxyacyl-CoA:NAD+ oxidoreductase (rxn04750_c0), EC 1.1.1.157
   H+ + NADH + 3-Oxoadipyl-CoA → NAD + (3S)-3-Hydroxyadipyl-CoA  (cytosol)
   Genes: CP011968_1_1027

45. 3-hydroxy-5-methylhex-4-enoyl-CoA:NAD+ oxidoreductase (rxn07883_c0), EC 1.1.1.35
   NAD + 3-Hydroxy-5-methylhex-4-enoyl-CoA ⇌ H+ + NADH + 5-Methyl-3-oxo-4-hexenoyl-CoA  (cytosol)
   Genes: CP011968_1_1027

46. 3-hydroxyacyl-CoA dehydrogenase (3-oxooctadecanoyl-CoA) (rxn08700_c0), EC 1.1.1.35
   NAD + (S)-3-Hydroxyoctadecanoyl-CoA → H+ + NADH + 3-Oxostearoyl-CoA  (cytosol)
   Genes: CP011968_1_1027

47. 3-ketoacyl-CoA thiolase (rxn08767_c0), EC 2.3.1.16, 2.3.1.9
   CoA + 3-Oxostearoyl-CoA → H+ + Acetyl-CoA + Palmitoyl-CoA  (cytosol)
   Genes: CP011968_1_1028 or CP011968_1_2636

48. 3-Hydroxy-2-methylpropanoate:NAD+ oxidoreductase (rxn15510_c0), EC 1.1.1.35
   NAD + (2R)-3-hydroxy-2-methylpropanoate ⇌ H+ + NADH + (2S)-2-methyl-3-oxopropanoate  (cytosol)
   Genes: CP011968_1_1027